Cardiolipin Biosynthesis CL(18:2(9Z,12Z)/20:5(5Z,8Z,11Z,14Z,17Z)/22:6(4Z,7Z,10Z,13Z,16Z,19Z)/22:5(4Z,7Z,10Z,13Z,16Z)) (SMP0218492)

Organism: Homo sapiens
Category: Metabolite Pathway / Metabolic

Summary:
Cardiolipin (CL) is an important component of the inner mitochondrial membrane where it constitutes about 20% of the total lipid composition. It is essential for the optimal function of numerous enzymes that are involved in mitochondrial energy metabolism (Wikipedia). Cardiolipin biosynthesis occurs mainly in the mitochondria, but there also exists an alternative synthesis route for CDP-diacylglycerol that takes place in the endoplasmic reticulum. This second route may supplement this pathway. All membrane-localized enzymes are coloured dark green in the image. First, dihydroxyacetone phosphate (or glycerone phosphate) from glycolysis is used by the cytosolic enzyme glycerol-3-phosphate dehydrogenase [NAD(+)] to synthesize sn-glycerol 3-phosphate. Second, the mitochondrial outer membrane enzyme glycerol-3-phosphate acyltransferase esterifies an acyl-group to the sn-1 position of sn-glycerol 3-phosphate to form 1-acyl-sn-glycerol 3-phosphate (lysophosphatidic acid or LPA). Third, the enzyme 1-acyl-sn-glycerol-3-phosphate acyltransferase converts LPA into phosphatidic acid (PA or 1,2-diacyl-sn-glycerol 3-phosphate) by esterifying an acyl-group to the sn-2 position of the glycerol backbone. PA is then transferred to the inner mitochondrial membrane to continue cardiolipin synthesis. Fourth, magnesium-dependent phosphatidate cytidylyltransferase catalyzes the conversion of PA into CDP-diacylglycerol. Fifth, CDP-diacylglycerol--glycerol-3-phosphate 3-phosphatidyltransferase synthesizes phosphatidylglycerophosphate (PGP). Sixth, phosphatidylglycerophosphatase and protein-tyrosine phosphatase dephosphorylates PGP to form phosphatidylglycerol (PG). Last, cardiolipin synthase catalyzes the synthesis of cardiolipin by transferring a phosphatidyl group from a second CDP-diacylglycerol to PG. It requires a divalent metal cation cofactor.

References:
PMID 16678169, PMID 21173190, PMID 22409430, PMID 18238778, PMID 16460752, PMID 24549054, PMID 7772607, PMID 14702039, PMID 17974005